One subsystem of akk_GCF_000020225.1 (Zhangjyfree/fast-mic-manuscript), a genome-scale metabolic model of an organism or community that the file does not name: 4 reactions and 2 genes.

reaction | equation | compartment | EC | gene rule | PMID
ATP:L-methionine S-adenosyltransferase | H2O + ATP + L-Methionine -> PPi + Phosphate + H+ + S-Adenosyl-L-methionine | cytosol | 2.5.1.6 | NC_010655_1_1072 | -
S-Adenosyl-L-homocysteine hydrolase | H2O + S-Adenosyl-homocysteine <-> Homocysteine + Adenosine | cytosol | 3.13.2.1 | NC_010655_1_1073 | -
Se-Adenosylselenohomocysteine hydrolase | H2O + Se-Adenosylselenohomocysteine <-> Adenosine + Selenohomocysteine | cytosol | 3.13.2.1 | NC_010655_1_1073 | -
ATP:L-selenomethione S-adenosyltransferase | H2O + ATP + Selenomethionine -> PPi + Phosphate + H+ + Se-Adenosylselenomethionine | cytosol | 2.5.1.6 | NC_010655_1_1072 | -

Subsystem: L-methionine degradation I (to L-homocysteine)